Aromatic Compounds Degradation, B Ketoadipate pathway in an organism or community that the file does not name
Subsystem of SRR9274634.asm1 (Gibbons-Lab/2021_microbiome_course_data), a genome-scale metabolic model of an organism or community that the file does not name. It holds 5 reactions.
The model file names no subsystems; reactions are grouped by the subsystem or pathway that their identifiers have in BiGG, VMH, KEGG or MetaCyc, so a group may be only a fragment of its pathway.

- 3-Dehydroshikimate -> 3,4-Dihydroxybenzoate + H2O in the cytosol. Dehydroshikimate dehydratase (EC 4.2.1.118), no gene assigned.
- 3,4-Dihydroxybenzoate + O2 -> Cis,cis-Butadiene-1,2,4-tricarboxylate + 2 H+ in the cytosol. Protocatechuate 3 4 dioxygenase (EC 1.13.11.3), no gene assigned.
- Cis,cis-Butadiene-1,2,4-tricarboxylate + H+ -> 4-Carboxymuconolactone in the cytosol. 3 carboxy cis cis muconate cycloisomerase (EC 5.5.1.2), no gene assigned.
- 5-Oxo-4,5-dihydrofuran-2-acetate + H2O -> 3-Oxoadipate + H+ in the cytosol. 3-oxoadipate enol-lactone hydrolase (EC 3.1.1.24), no gene assigned.
- 3-Oxoadipate + Succinyl-CoA -> 3-Oxoadipyl-CoA + Succinate in the cytosol. 3-oxoadipate CoA-transferase (EC 2.8.3.6), no gene assigned.